MGYG000316505.gff (ParkinsonLab/ChickenGIT_modeling): folate transformations I
Organism: an organism or community that the file does not name
5 reactions and 2 genes.

reaction | equation | compartment | EC | gene rule | PMID
rxn00907_c0: 5,10-methylenetetrahydrofolate:NADP+ oxidoreductase | NADP + 5-10-Methylenetetrahydrofolate <=> NADPH + 5-10-Methenyltetrahydrofolate | cytosol | 1.5.1.5 | MGYG000316505_5_14471_15304 | -
rxn01211_c0: 5,10-Methenyltetrahydrofolate 5-hydrolase(decyclizing) | H2O + 5-10-Methenyltetrahydrofolate <=> H+ + 10-Formyltetrahydrofolate | cytosol | 3.5.4.9 | MGYG000316505_5_14471_15304 | -
rxn00690_c0: Formate:tetrahydrofolate ligase (ADP-forming) | ATP + Formate + Tetrahydrofolate => Phosphate + ADP + 10-Formyltetrahydrofolate | cytosol | 6.3.4.3 | MGYG000316505_5_35295_36947 | -
rxn00692_c0: 5,10-Methylenetetrahydrofolate:glycine hydroxymethyltransferase | H2O + Glycine + 5-10-Methylenetetrahydrofolate <=> L-Serine + Tetrahydrofolate | cytosol | 2.1.2.1 | - | -
rxn15964_c0: 5,10-methylenetetrahydromethanopterin:glycine hydroxymethyltransferase | L-Serine + H4MPT => H2O + Glycine + 5,10-Methylenetetrahydromethanopterin | cytosol | 2.1.2.1 | - | - Closed in the default model.